A KEGG organism pathway
Organism: Vibrio vulnificus CMCP6 (Prokaryotes > Bacteria > other Gammaproteobacteria > Vibrio)
The steps and any description are KEGG's general ones. This genome's genes are matched to them by orthology.

Reactions:
- 1-Hydroxymethylnaphthalene => 1-Naphthaldehyde. 1-Hydroxymethylnaphthalene + NAD+ <=> 1-Naphthaldehyde + NADH + H+ (R06917, EC 1.1.1.1). Catalysed by S-(hydroxymethyl)glutathione dehydrogenase / alcohol dehydrogenase: VV1_0344; acetaldehyde dehydrogenase / alcohol dehydrogenase: VV1_3111; alcohol dehydrogenase: VV2_0019.
- (2-Naphthyl)methanol => 2-Naphthaldehyde. (2-Naphthyl)methanol + NAD+ <=> 2-Naphthaldehyde + NADH + H+ (R06927, EC 1.1.1.1). Catalysed by S-(hydroxymethyl)glutathione dehydrogenase / alcohol dehydrogenase: VV1_0344; acetaldehyde dehydrogenase / alcohol dehydrogenase: VV1_3111; alcohol dehydrogenase: VV2_0019.

Name of this pathway: Naphthalene degradation - Vibrio vulnificus CMCP6
KEGG pathway vvu00626
Class: Metabolism > Xenobiotics biodegradation and metabolism
